# Cardiolipin Biosynthesis CL(11:0/13:0/15:0/a-25:0) (SMP0665502)

Organism: Rattus norvegicus
Category: Metabolite Pathway / Metabolic
Propagated by homology from SMP0224990

## Summary
Cardiolipin (CL) is an important component of the inner mitochondrial membrane where it constitutes about 20% of the total lipid composition. It is essential for the optimal function of numerous enzymes that are involved in mitochondrial energy metabolism (Wikipedia). Cardiolipin biosynthesis occurs mainly in the mitochondria, but there also exists an alternative synthesis route for CDP-diacylglycerol that takes place in the endoplasmic reticulum. This second route may supplement this pathway. All membrane-localized enzymes are coloured dark green in the image. First, dihydroxyacetone phosphate (or glycerone phosphate) from glycolysis is used by the cytosolic enzyme glycerol-3-phosphate dehydrogenase [NAD(+)] to synthesize sn-glycerol 3-phosphate. Second, the mitochondrial outer membrane enzyme glycerol-3-phosphate acyltransferase esterifies an acyl-group to the sn-1 position of sn-glycerol 3-phosphate to form 1-acyl-sn-glycerol 3-phosphate (lysophosphatidic acid or LPA). Third, the enzyme 1-acyl-sn-glycerol-3-phosphate acyltransferase converts LPA into phosphatidic acid (PA or 1,2-diacyl-sn-glycerol 3-phosphate) by esterifying an acyl-group to the sn-2 position of the glycerol backbone. PA is then transferred to the inner mitochondrial membrane to continue cardiolipin synthesis. Fourth, magnesium-dependent phosphatidate cytidylyltransferase catalyzes the conversion of PA into CDP-diacylglycerol. Fifth, CDP-diacylglycerol--glycerol-3-phosphate 3-phosphatidyltransferase synthesizes phosphatidylglycerophosphate (PGP). Sixth, phosphatidylglycerophosphatase and protein-tyrosine phosphatase dephosphorylates PGP to form phosphatidylglycerol (PG). Last, cardiolipin synthase catalyzes the synthesis of cardiolipin by transferring a phosphatidyl group from a second CDP-diacylglycerol to PG. It requires a divalent metal cation cofactor.

## References
PMID 15057822, PMID 22673903, PMID 15489334, PMID 15632090